Pathway: Chloroalkane and chloroalkene degradation - Asticcacaulis sp. MM231
KEGG pathway astm00625
Organism: Asticcacaulis sp. MM231 (Prokaryotes > Bacteria > Alphaproteobacteria > Asticcacaulis)
Genes are placed on KEGG's reference pathway by orthology. The organism may not use every step.
Only part of this genome's gene assignments is listed here.
Class: Metabolism > Xenobiotics biodegradation and metabolism

[Reactions]
- trans-3-Chloro-2-propene-1-ol => trans-3-Chloroallyl aldehyde. trans-3-Chloro-2-propene-1-ol + NAD+ <=> trans-3-Chloroallyl aldehyde + NADH + H+ (R05233, EC 1.1.1.1). Catalysed by S-(hydroxymethyl)glutathione dehydrogenase / alcohol dehydrogenase: flhA_1 (MMA231_01336); alcohol dehydrogenase, propanol-preferring: MMA231_03695.
- cis-3-Chloro-2-propene-1-ol => cis-3-Chloroallyl aldehyde. cis-3-Chloro-2-propene-1-ol + NAD+ <=> cis-3-Chloroallyl aldehyde + NADH + H+ (R05234, EC 1.1.1.1). Catalysed by S-(hydroxymethyl)glutathione dehydrogenase / alcohol dehydrogenase: flhA_1; alcohol dehydrogenase, propanol-preferring: MMA231_03695.
